A KEGG organism pathway
Organism: Dechloromonas sp. HYN0024 (Prokaryotes > Bacteria > Betaproteobacteria > Dechloromonas) (part 2 of 2)
Genes are placed on KEGG's reference pathway by orthology. The organism may not use every step.

## Further reactions
- Thiosulfate <=> Sulfate. Thiosulfate + 5 H2O + 8 Ferricytochrome c <=> 2 Sulfate + 8 Ferrocytochrome c + 10 H+ (R10151). Catalysed by L-cysteine S-thiosulfotransferase: soxA (HYN24_04375); L-cysteine S-thiosulfotransferase: soxX (HYN24_04380); S-sulfosulfanyl-L-cysteine sulfohydrolase: soxB (HYN24_04385); sulfane dehydrogenase subunit SoxC: soxC (HYN24_04355); sulfur-oxidizing protein SoxY: soxY (HYN24_04365), soxY (HYN24_04610), HYN24_10925; sulfur-oxidizing protein SoxZ: soxZ (HYN24_04370), soxZ (HYN24_04605).
- (Z)-But-2-ene-1,2,3-tricarboxylate <=> (2S,3R)-3-Hydroxybutane-1,2,3-tricarboxylate. (2S,3R)-3-Hydroxybutane-1,2,3-tricarboxylate <=> (Z)-But-2-ene-1,2,3-tricarboxylate + H2O (R04425, EC 4.2.1.99). Catalysed by aconitate hydratase 2 / 2-methylisocitrate dehydratase: HYN24_09745.
- Acetaldehyde <=> Acetate. Acetaldehyde + NADP+ + H2O <=> Acetate + NADPH + H+ (R00711, EC 1.2.1.-). Catalysed by aldehyde dehydrogenase: HYN24_10955.
- Acetylene <=> Ethylene. Acetylene + Reduced ferredoxin + 2 H+ + ATP + H2O <=> Ethylene + Oxidized ferredoxin + ADP + Orthophosphate (R05496, EC 1.18.6.1). Catalysed by nitrogenase molybdenum-iron protein alpha chain: nifD (HYN24_06705); nitrogenase iron protein NifH: nifH (HYN24_06710); nitrogenase molybdenum-iron protein beta chain: nifK (HYN24_06700).
- Glycolate <=> Glyoxylate. Glycolate + Oxygen <=> Glyoxylate + Hydrogen peroxide (R00475, EC 1.1.3.15). Catalysed by glycolate dehydrogenase FAD-linked subunit: HYN24_11985; glycolate dehydrogenase FAD-binding subunit: glcE (HYN24_11980); glycolate dehydrogenase iron-sulfur subunit: HYN24_11975.
- Glycolate <=> Glyoxylate. Glycolate + Acceptor <=> Glyoxylate + Reduced acceptor (R00476, EC 1.1.99.14). Catalysed by glycolate dehydrogenase FAD-linked subunit: HYN24_11985; glycolate dehydrogenase FAD-binding subunit: glcE; glycolate dehydrogenase iron-sulfur subunit: HYN24_11975.
- Glycolate <=> Glyoxylate. Glycolate + NAD+ <=> Glyoxylate + NADH + H+ (R00717, EC 1.1.1.29). Catalysed by glycerate dehydrogenase: HYN24_03165.
- (S)-Malate <=> Glyoxylate. (S)-Malate + CoA <=> Acetyl-CoA + H2O + Glyoxylate (R00472, EC 2.3.3.9). Catalysed by malate synthase: HYN24_04490.
- Pyruvate <=> Phosphoenolpyruvate. ATP + Pyruvate <=> ADP + Phosphoenolpyruvate (R00200, EC 2.7.1.40). Catalysed by pyruvate kinase: pyk (HYN24_13325).
- Pyruvate <=> Acetyl-CoA. Pyruvate + CoA + NAD+ <=> Acetyl-CoA + CO2 + NADH + H+ (R00209, EC 1.2.1.104). Catalysed by pyruvate dehydrogenase E1 component: aceE (HYN24_01955); dihydrolipoyl dehydrogenase: lpdA (HYN24_01945), lpdA (HYN24_09580); pyruvate dehydrogenase E2 component (dihydrolipoyllysine-residue acetyltransferase): aceF (HYN24_01950).
- Pyruvate + Succinate semialdehyde <=> 2,4-Dihydroxyhept-2-enedioate. Succinate semialdehyde + Pyruvate <=> 2,4-Dihydroxyhept-2-enedioate (R01647, EC 4.1.2.52). Catalysed by 4-hydroxy-2-oxoheptanedioate aldolase: HYN24_14085.
- Succinate semialdehyde <=> Succinate. Succinate semialdehyde + NAD+ + H2O <=> Succinate + NADH + H+ (R00713, EC 1.2.1.16). Catalysed by succinate-semialdehyde dehydrogenase / glutarate-semialdehyde dehydrogenase: HYN24_13885.
- Succinate semialdehyde <=> Succinate. Succinate semialdehyde + NADP+ + H2O <=> Succinate + NADPH + H+ (R00714, EC 1.2.1.16, 1.2.1.79). Catalysed by succinate-semialdehyde dehydrogenase / glutarate-semialdehyde dehydrogenase: HYN24_13885.
- Oxaloacetate <=> Phosphoenolpyruvate. GTP + Oxaloacetate <=> GDP + Phosphoenolpyruvate + CO2 (R00431, EC 4.1.1.32). Catalysed by phosphoenolpyruvate carboxykinase (GTP): HYN24_03130.
- Oxaloacetate <=> Phosphoenolpyruvate. ITP + Oxaloacetate <=> IDP + Phosphoenolpyruvate + CO2 (R00726, EC 4.1.1.32). Catalysed by phosphoenolpyruvate carboxykinase (GTP): HYN24_03130.
- L-Glutamate <=> L-Glutamine. 2 L-Glutamate + NADP+ <=> L-Glutamine + 2-Oxoglutarate + NADPH + H+ (R00114, EC 1.4.1.13). Catalysed by glutamate synthase (NADPH) large chain: HYN24_01100; glutamate synthase (NADPH) small chain: HYN24_01105.
- L-Glutamate <=> 2-Oxoglutarate. L-Glutamate + NAD+ + H2O <=> 2-Oxoglutarate + Ammonia + NADH + H+ (R00243, EC 1.4.1.3). Catalysed by glutamate dehydrogenase (NAD(P)+): HYN24_06370.
- 2-Oxoglutarate <=> Succinyl-CoA. 2-Oxoglutarate + CoA + NAD+ <=> Succinyl-CoA + CO2 + NADH + H+ (R08549, EC 1.2.1.105). Catalysed by 2-oxoglutarate dehydrogenase E1 component: HYN24_09590; dihydrolipoyl dehydrogenase: lpdA; 2-oxoglutarate dehydrogenase E2 component (dihydrolipoamide succinyltransferase): HYN24_09585.
- L-Glutamate <=> L-Glutamyl-tRNA(Glu). tRNA(Glu) + L-Glutamate + ATP <=> L-Glutamyl-tRNA(Glu) + Diphosphate + AMP (R05578, EC 6.1.1.17). Catalysed by glutamyl-tRNA synthetase: HYN24_05615.
- L-Glutamyl-tRNA(Glu) <=> (S)-4-Amino-5-oxopentanoate. L-Glutamyl-tRNA(Glu) + NADPH + H+ <=> (S)-4-Amino-5-oxopentanoate + tRNA(Glu) + NADP+ (R04109, EC 1.2.1.70). Catalysed by glutamyl-tRNA reductase: HYN24_13575.
- (S)-4-Amino-5-oxopentanoate <=> 5-Aminolevulinate. 5-Aminolevulinate <=> (S)-4-Amino-5-oxopentanoate (R02272, EC 5.4.3.8). Catalysed by glutamate-1-semialdehyde 2,1-aminomutase: hemL (HYN24_14600).
- 5-Aminolevulinate <=> Porphobilinogen. 2 5-Aminolevulinate <=> Porphobilinogen + 2 H2O (R00036, EC 4.2.1.24). Catalysed by porphobilinogen synthase: HYN24_02705.
- Porphobilinogen <=> Hydroxymethylbilane. 4 Porphobilinogen + H2O <=> Hydroxymethylbilane + 4 Ammonia (R00084, EC 2.5.1.61). Catalysed by hydroxymethylbilane synthase: HYN24_13495.
- Hydroxymethylbilane <=> Uroporphyrinogen III. Hydroxymethylbilane <=> Uroporphyrinogen III + H2O (R03165, EC 4.2.1.75). Catalysed by uroporphyrinogen-III synthase: HYN24_13490.
- Uroporphyrinogen III <=> Precorrin 2. 2 S-Adenosyl-L-methionine + Uroporphyrinogen III <=> 2 S-Adenosyl-L-homocysteine + Precorrin 2 (R03194, EC 2.1.1.107). Catalysed by uroporphyrin-III C-methyltransferase: HYN24_13485.
- Isocitrate <=> Glyoxylate. Isocitrate <=> Succinate + Glyoxylate (R00479, EC 4.1.3.1). Catalysed by isocitrate/methylisocitrate lyase: HYN24_04580.
- D-Fructose 6-phosphate <=> D-Fructose 1,6-bisphosphate. Diphosphate + D-Fructose 6-phosphate <=> Orthophosphate + D-Fructose 1,6-bisphosphate (R00764, EC 2.7.1.90). Catalysed by ATP-dependent phosphofructokinase / diphosphate-dependent phosphofructokinase: HYN24_04015.
- D-Ribose 5-phosphate <=> 5-Phospho-alpha-D-ribose 1-diphosphate. ATP + D-Ribose 5-phosphate <=> AMP + 5-Phospho-alpha-D-ribose 1-diphosphate (R01049, EC 2.7.6.1). Catalysed by ribose-phosphate pyrophosphokinase: HYN24_13755.
- D-Lysine <=> 6-Amino-2-oxohexanoate. D-Lysine + 2-Oxo acid <=> 6-Amino-2-oxohexanoate + D-Amino acid (R02851, EC 2.6.1.21). Catalysed by D-alanine transaminase: HYN24_01430.
- L-Serine <=> O-Acetyl-L-serine. L-Serine + Acetyl-CoA <=> O-Acetyl-L-serine + CoA (R00586, EC 2.3.1.30). Catalysed by serine O-acetyltransferase: cysE (HYN24_06630), cysE (HYN24_07675).
- Hydrogen sulfide + O-Acetyl-L-serine <=> Acetate + L-Cysteine. O-Acetyl-L-serine + Hydrogen sulfide <=> L-Cysteine + Acetate (R00897, EC 2.5.1.47). Catalysed by cysteine synthase: cysK (HYN24_15355).
- L-Serine <=> 5,10-Methylenetetrahydromethanopterin. L-Serine + 5,6,7,8-Tetrahydromethanopterin <=> 5,10-Methylenetetrahydromethanopterin + Glycine + H2O (R09099, EC 2.1.2.1). Catalysed by glycine hydroxymethyltransferase: HYN24_02590.
- 2-Phospho-D-glycerate <=> 3-Phospho-D-glycerate (R01518, EC 5.4.2.11, 5.4.2.12). Catalysed by 2,3-bisphosphoglycerate-independent phosphoglycerate mutase: HYN24_01200; 2,3-bisphosphoglycerate-dependent phosphoglycerate mutase: HYN24_02585.
- alpha-D-Glucose 6-phosphate <=> beta-D-Fructose 6-phosphate (R02740, EC 5.3.1.9). Catalysed by glucose-6-phosphate isomerase: HYN24_02525.
- 3-Fumarylpyruvate <=> Fumarate + Pyruvate. 3-Fumarylpyruvate + H2O <=> Fumarate + Pyruvate (R01085, EC 3.7.1.20). Catalysed by fumarylpyruvate hydrolase: HYN24_12265.
- 4-Hydroxybenzoate <=> Phenol. 4-Hydroxybenzoate <=> Phenol + CO2 (R01238, EC 4.1.1.61). Catalysed by flavin prenyltransferase: HYN24_00410.
- Formate <=> CO2. Formate + NAD+ <=> H+ + CO2 + NADH (R00519, EC 1.17.1.9). Catalysed by formate dehydrogenase major subunit: HYN24_00235, fdnG (HYN24_00240); formate dehydrogenase iron-sulfur subunit: fdxH (HYN24_00245); formate dehydrogenase subunit gamma: HYN24_00250.
- 2,3-Dihydroxytoluene <=> 2-Hydroxy-6-keto-2,4-heptadienoate. 2,3-Dihydroxytoluene + Oxygen <=> 2-Hydroxy-6-keto-2,4-heptadienoate (R04089, EC 1.13.11.2). Catalysed by catechol 2,3-dioxygenase: HYN24_14160, HYN24_14235.
- Toluene <=> o-Cresol. Toluene + Oxygen + NADH + H+ <=> o-Cresol + NAD+ + H2O (R03560, EC 1.14.13.243). Catalysed by phenol/toluene 2-monooxygenase (NADH) P3/A3: HYN24_14145, HYN24_14260; phenol/toluene 2-monooxygenase (NADH) P1/A1: HYN24_14155, HYN24_14270; phenol/toluene 2-monooxygenase (NADH) P2/A2: HYN24_14150, HYN24_14265; phenol/toluene 2-monooxygenase (NADH) P4/A4: HYN24_14140, HYN24_14255; phenol/toluene 2-monooxygenase (NADH) P5/A5: HYN24_14250; phenol/toluene 2-monooxygenase (NADH) P0/A0: HYN24_14275.
- o-Cresol <=> 2,3-Dihydroxytoluene. o-Cresol + Oxygen + NADH + H+ <=> 2,3-Dihydroxytoluene + NAD+ + H2O (R03608, EC 1.14.13.243). Catalysed by phenol/toluene 2-monooxygenase (NADH) P3/A3: HYN24_14145, HYN24_14260; phenol/toluene 2-monooxygenase (NADH) P1/A1: HYN24_14155, HYN24_14270; phenol/toluene 2-monooxygenase (NADH) P2/A2: HYN24_14150, HYN24_14265; phenol/toluene 2-monooxygenase (NADH) P4/A4: HYN24_14140, HYN24_14255; phenol/toluene 2-monooxygenase (NADH) P5/A5: HYN24_14250; phenol/toluene 2-monooxygenase (NADH) P0/A0: HYN24_14275.
- Toluene <=> 3-Cresol. Toluene + Oxygen + NADPH + H+ <=> 3-Cresol + NADP+ + H2O (R03562, EC 1.14.13.-). Catalysed by toluene monooxygenase system protein A: HYN24_09680; toluene monooxygenase system protein B: HYN24_09685; toluene monooxygenase system ferredoxin subunit: HYN24_09690; toluene monooxygenase system protein D: HYN24_09695; toluene monooxygenase system protein E: HYN24_09700; toluene monooxygenase electron transfer component: HYN24_09705.
- Toluene <=> 4-Cresol. Toluene + NADH + H+ + Oxygen <=> 4-Cresol + NAD+ + H2O (R05666, EC 1.14.13.236). Catalysed by toluene monooxygenase system protein A: HYN24_09680; toluene monooxygenase system protein B: HYN24_09685; toluene monooxygenase system ferredoxin subunit: HYN24_09690; toluene monooxygenase system protein D: HYN24_09695; toluene monooxygenase system protein E: HYN24_09700; toluene monooxygenase electron transfer component: HYN24_09705.
- L-Aspartate 4-semialdehyde <=> (2S,4S)-4-Hydroxy-2,3,4,5-tetrahydrodipicolinate. L-Aspartate 4-semialdehyde + Pyruvate <=> (2S,4S)-4-Hydroxy-2,3,4,5-tetrahydrodipicolinate + H2O (R10147, EC 4.3.3.7). Catalysed by 4-hydroxy-tetrahydrodipicolinate synthase: HYN24_03870.
- 3-Hydroxypimeloyl-CoA <=> 3-Oxopimeloyl-CoA. 3-Hydroxypimeloyl-CoA + NAD+ <=> 3-Oxopimeloyl-CoA + NADH + H+ (R05305, EC 1.1.1.35). Catalysed by 3-hydroxyacyl-CoA dehydrogenase / enoyl-CoA hydratase / 3-hydroxybutyryl-CoA epimerase: HYN24_05790; 3-hydroxyacyl-CoA dehydrogenase: HYN24_05800.
- 3-Oxopimeloyl-CoA <=> Glutaryl-CoA. 3-Oxopimeloyl-CoA + CoA <=> Glutaryl-CoA + Acetyl-CoA (R05586, EC 2.3.1.16). Catalysed by acetyl-CoA acyltransferase: HYN24_05805.
- Ammonia <=> L-Glutamine. ATP + L-Glutamate + Ammonia <=> ADP + Orthophosphate + L-Glutamine (R00253, EC 6.3.1.2). Catalysed by glutamine synthetase: glnA (HYN24_13945).
- O-Succinyl-L-homoserine + Hydrogen sulfide <=> L-Homocysteine + Succinate (R01288, EC 2.5.1.-). Catalysed by O-succinylhomoserine sulfhydrylase: HYN24_11445.
- Nitrogen <=> Ammonia. 16 ATP + Nitrogen + 8 Reduced ferredoxin + 8 H+ + 16 H2O <=> 16 Orthophosphate + 16 ADP + 8 Oxidized ferredoxin + 2 Ammonia + Hydrogen (R05185, EC 1.18.6.1). Catalysed by nitrogenase molybdenum-iron protein alpha chain: nifD; nitrogenase iron protein NifH: nifH; nitrogenase molybdenum-iron protein beta chain: nifK.
- Thiosulfate <=> Sulfite. Thiosulfate + Cyanide ion <=> Sulfite + Thiocyanate (R01931, EC 2.8.1.1). Catalysed by thiosulfate/3-mercaptopyruvate sulfurtransferase: HYN24_04805.
- D-Glucose 1-phosphate <=> UDP-glucose. UTP + D-Glucose 1-phosphate <=> Diphosphate + UDP-glucose (R00289, EC 2.7.7.9). Catalysed by UTP--glucose-1-phosphate uridylyltransferase: galU (HYN24_08650), galU (HYN24_08765).
- UDP-glucose <=> UDP-glucuronate. UDP-glucose + H2O + 2 NAD+ <=> UDP-glucuronate + 2 NADH + 2 H+ (R00286, EC 1.1.1.22). Catalysed by UDPglucose 6-dehydrogenase: HYN24_10110.
- O-Phospho-L-serine <=> L-Serine. O-Phospho-L-serine + H2O <=> L-Serine + Orthophosphate (R00582, EC 3.1.3.3). Catalysed by phosphoserine phosphatase: serB (HYN24_06820); phosphoserine / homoserine phosphotransferase: thrH (HYN24_00340).
- D-Fructose 1-phosphate <=> Glycerone phosphate. D-Fructose 1-phosphate <=> Glycerone phosphate + D-Glyceraldehyde (R02568, EC 4.1.2.13). Catalysed by fructose-bisphosphate aldolase, class II: HYN24_13330.
- D-Glucose 1-phosphate <=> alpha-D-Glucose 6-phosphate (R00959, EC 5.4.2.2). Catalysed by phosphomannomutase / phosphoglucomutase: HYN24_11910.
- Butanal <=> Butanoyl-CoA. Butanal + CoA + NAD+ <=> Butanoyl-CoA + NADH + H+ (R01172, EC 1.2.1.10, 1.2.1.87). Catalysed by acetaldehyde/propanal dehydrogenase: HYN24_14115, HYN24_14205.
- Butanoyl-CoA <=> Crotonoyl-CoA. Butanoyl-CoA + FAD <=> FADH2 + Crotonoyl-CoA (R01175, EC 1.3.8.1). Catalysed by butyryl-CoA dehydrogenase: HYN24_00505.
- Benzoyl phosphate <=> Benzoate. Benzoyl phosphate + H2O <=> Benzoate + Orthophosphate (R01421, EC 3.6.1.7). Catalysed by acylphosphatase: HYN24_10540.
- Cholesterol <=> Cholest-4-en-3-one. Cholesterol + Oxygen <=> Cholest-4-en-3-one + Hydrogen peroxide (R01459, EC 1.1.3.6). Catalysed by cholesterol oxidase: HYN24_03925, HYN24_03930.
- L-Homoserine <=> O-Phospho-L-homoserine. ATP + L-Homoserine <=> ADP + O-Phospho-L-homoserine (R01771, EC 2.7.1.39). Catalysed by phosphoserine / homoserine phosphotransferase: thrH; homoserine kinase type II: HYN24_00840.
- O-Phospho-L-homoserine <=> L-Threonine. O-Phospho-L-homoserine + H2O <=> L-Threonine + Orthophosphate (R01466, EC 4.2.3.1). Catalysed by threonine synthase: HYN24_06550.
- L-Homoserine <=> L-Aspartate 4-semialdehyde. L-Homoserine + NAD+ <=> L-Aspartate 4-semialdehyde + NADH + H+ (R01773, EC 1.1.1.3). Catalysed by homoserine dehydrogenase: HYN24_06530.
- L-Homoserine <=> L-Aspartate 4-semialdehyde. L-Homoserine + NADP+ <=> L-Aspartate 4-semialdehyde + NADPH + H+ (R01775, EC 1.1.1.3). Catalysed by homoserine dehydrogenase: HYN24_06530.
- L-Homoserine <=> O-Succinyl-L-homoserine. Succinyl-CoA + L-Homoserine <=> CoA + O-Succinyl-L-homoserine (R01777, EC 2.3.1.46). Catalysed by homoserine O-acetyltransferase/O-succinyltransferase: HYN24_00680.
- N-Succinyl-LL-2,6-diaminoheptanedioate <=> LL-2,6-Diaminoheptanedioate. N-Succinyl-LL-2,6-diaminoheptanedioate + H2O <=> Succinate + LL-2,6-Diaminoheptanedioate (R02734, EC 3.5.1.18). Catalysed by succinyl-diaminopimelate desuccinylase: HYN24_08720.
- LL-2,6-Diaminoheptanedioate <=> meso-2,6-Diaminoheptanedioate (R02735, EC 5.1.1.7). Catalysed by diaminopimelate epimerase: HYN24_00980.
- meso-2,6-Diaminoheptanedioate <=> L-Lysine. meso-2,6-Diaminoheptanedioate <=> L-Lysine + CO2 (R00451, EC 4.1.1.20). Catalysed by diaminopimelate decarboxylase: lysA (HYN24_01050).
- L-Fuculose 1-phosphate <=> (S)-Lactaldehyde + Glycerone phosphate. L-Fuculose 1-phosphate <=> Glycerone phosphate + (S)-Lactaldehyde (R02262, EC 4.1.2.17). Catalysed by L-fuculose-phosphate aldolase: HYN24_12095.
- 2-Carboxy-2,5-dihydro-5-oxofuran-2-acetate <=> 2-Oxo-2,3-dihydrofuran-5-acetate. 2-Carboxy-2,5-dihydro-5-oxofuran-2-acetate <=> 2-Oxo-2,3-dihydrofuran-5-acetate + CO2 (R03470, EC 4.1.1.44). Catalysed by 4-carboxymuconolactone decarboxylase: HYN24_00030.
- 3-Hydroxy-3-(4-methylpent-3-en-1-yl)glutaryl-CoA <=> 7-Methyl-3-oxo-6-octenoyl-CoA. 3-Hydroxy-3-(4-methylpent-3-en-1-yl)glutaryl-CoA <=> 7-Methyl-3-oxo-6-octenoyl-CoA + Acetate (R08090, EC 4.1.3.4). Catalysed by hydroxymethylglutaryl-CoA lyase: HYN24_00460.
- 7-Methyl-3-oxo-6-octenoyl-CoA <=> 5-Methylhex-4-enoyl-CoA + Acetyl-CoA. 7-Methyl-3-oxo-6-octenoyl-CoA + CoA <=> 5-Methylhex-4-enoyl-CoA + Acetyl-CoA (R08091, EC 2.3.1.16). Catalysed by acetyl-CoA acyltransferase: HYN24_05805.
- (2E)-5-Methylhexa-2,4-dienoyl-CoA <=> 3-Hydroxy-5-methylhex-4-enoyl-CoA. (2E)-5-Methylhexa-2,4-dienoyl-CoA + H2O <=> 3-Hydroxy-5-methylhex-4-enoyl-CoA (R08093, EC 4.2.1.17). Catalysed by enoyl-CoA hydratase: HYN24_00885; 3-hydroxyacyl-CoA dehydrogenase / enoyl-CoA hydratase / 3-hydroxybutyryl-CoA epimerase: HYN24_05790.
- 3-Hydroxy-5-methylhex-4-enoyl-CoA <=> 5-Methyl-3-oxo-4-hexenoyl-CoA. 3-Hydroxy-5-methylhex-4-enoyl-CoA + NAD+ <=> 5-Methyl-3-oxo-4-hexenoyl-CoA + NADH + H+ (R08094, EC 1.1.1.35). Catalysed by 3-hydroxyacyl-CoA dehydrogenase / enoyl-CoA hydratase / 3-hydroxybutyryl-CoA epimerase: HYN24_05790.
- 5-Methyl-3-oxo-4-hexenoyl-CoA <=> 3-Methylcrotonyl-CoA. 5-Methyl-3-oxo-4-hexenoyl-CoA + CoA <=> 3-Methylcrotonyl-CoA + Acetyl-CoA (R08095, EC 2.3.1.16). Catalysed by acetyl-CoA acyltransferase: HYN24_05805.
- O-Phospho-L-serine <=> 3-Phosphonooxypyruvate. O-Phospho-L-serine + 2-Oxoglutarate <=> 3-Phosphonooxypyruvate + L-Glutamate (R04173, EC 2.6.1.52). Catalysed by phosphoserine aminotransferase: HYN24_10305.
- 2,3,4,5-Tetrahydrodipicolinate <=> (2S,4S)-4-Hydroxy-2,3,4,5-tetrahydrodipicolinate. 2,3,4,5-Tetrahydrodipicolinate + NAD+ + H2O <=> (2S,4S)-4-Hydroxy-2,3,4,5-tetrahydrodipicolinate + NADH + H+ (R04198, EC 1.17.1.8). Catalysed by 4-hydroxy-tetrahydrodipicolinate reductase: HYN24_11260.
- 2,3,4,5-Tetrahydrodipicolinate <=> (2S,4S)-4-Hydroxy-2,3,4,5-tetrahydrodipicolinate. 2,3,4,5-Tetrahydrodipicolinate + NADP+ + H2O <=> (2S,4S)-4-Hydroxy-2,3,4,5-tetrahydrodipicolinate + NADPH + H+ (R04199, EC 1.17.1.8). Catalysed by 4-hydroxy-tetrahydrodipicolinate reductase: HYN24_11260.
- Protoanemonin <=> cis-Acetylacrylate. Protoanemonin + H2O <=> cis-Acetylacrylate (R05510, EC 3.1.1.45). Catalysed by carboxymethylenebutenolidase: HYN24_00910.
- 2,3,4,5-Tetrahydrodipicolinate <=> N-Succinyl-2-L-amino-6-oxoheptanedioate. Succinyl-CoA + 2,3,4,5-Tetrahydrodipicolinate + H2O <=> CoA + N-Succinyl-2-L-amino-6-oxoheptanedioate (R04365, EC 2.3.1.117). Catalysed by 2,3,4,5-tetrahydropyridine-2,6-dicarboxylate N-succinyltransferase: dapD (HYN24_08710).
- N-Succinyl-LL-2,6-diaminoheptanedioate <=> N-Succinyl-2-L-amino-6-oxoheptanedioate. N-Succinyl-LL-2,6-diaminoheptanedioate + 2-Oxoglutarate <=> N-Succinyl-2-L-amino-6-oxoheptanedioate + L-Glutamate (R04475, EC 2.6.1.17). Catalysed by acetylornithine/N-succinyldiaminopimelate aminotransferase: HYN24_04910; N-succinyldiaminopimelate aminotransferase: HYN24_08705.
- cis-4-Carboxymethylenebut-2-en-4-olide <=> 2-Maleylacetate. cis-4-Carboxymethylenebut-2-en-4-olide + H2O <=> 2-Maleylacetate (R03893, EC 3.1.1.45). Catalysed by carboxymethylenebutenolidase: HYN24_00910.
- 3-Sulfocatechol <=> 2-Hydroxymuconate. 3-Sulfocatechol + Oxygen + H2O <=> 2-Hydroxymuconate + Sulfite (R07795, EC 1.13.11.2). Catalysed by catechol 2,3-dioxygenase: HYN24_14160, HYN24_14235.
- Ethanol <=> Acetaldehyde. Ethanol + 2 Ferricytochrome c <=> 2 Ferrocytochrome c + Acetaldehyde + 2 H+ (R05198, EC 1.1.2.8). Catalysed by alcohol dehydrogenase (cytochrome c): HYN24_02985, HYN24_10930.
- 2-Chloroethanol <=> Chloroacetaldehyde. 2-Chloroethanol + 2 Ferricytochrome c <=> Chloroacetaldehyde + 2 Ferrocytochrome c + 2 H+ (R05285, EC 1.1.2.8). Catalysed by alcohol dehydrogenase (cytochrome c): HYN24_02985, HYN24_10930.
- 3-Vinylcatechol <=> 2-Hydroxy-6-oxoocta-2,4,7-trienoate. 3-Vinylcatechol + Oxygen <=> 2-Hydroxy-6-oxoocta-2,4,7-trienoate (R05404, EC 1.13.11.2). Catalysed by catechol 2,3-dioxygenase: HYN24_14160, HYN24_14235.
- 2-Hydroxy-6-oxoocta-2,4,7-trienoate <=> 2-Hydroxy-2,4-pentadienoate + Acrylic acid. 2-Hydroxy-6-oxoocta-2,4,7-trienoate + H2O <=> 2-Hydroxy-2,4-pentadienoate + Acrylic acid (R05362, EC 3.7.1.9). Catalysed by 2-hydroxymuconate-semialdehyde hydrolase: HYN24_14220.
- Benzoylacetyl-CoA <=> Benzoyl-CoA. Benzoylacetyl-CoA + CoA <=> Benzoyl-CoA + Acetyl-CoA (R05506, EC 2.3.1.16). Catalysed by acetyl-CoA acyltransferase: HYN24_05805.
- 4-Chlorocatechol <=> 5-Chloro-2-hydroxymuconic semialdehyde. 4-Chlorocatechol + Oxygen <=> 5-Chloro-2-hydroxymuconic semialdehyde (R05406, EC 1.13.11.2). Catalysed by catechol 2,3-dioxygenase: HYN24_14160, HYN24_14235.
- Lactoyl-CoA <=> (S)-Lactate. Lactoyl-CoA + Acetate <=> (S)-Lactate + Acetyl-CoA (R05508, EC 2.8.3.1). Catalysed by propionate CoA-transferase: HYN24_02010.
- cis-2-Chloro-4-carboxymethylenebut-2-en-1,4-olide <=> 2-Chloromaleylacetate. cis-2-Chloro-4-carboxymethylenebut-2-en-1,4-olide + H2O <=> 2-Chloromaleylacetate (R05511, EC 3.1.1.45). Catalysed by carboxymethylenebutenolidase: HYN24_00910.
- trans-4-Carboxymethylenebut-2-en-4-olide <=> 2-Maleylacetate. trans-4-Carboxymethylenebut-2-en-4-olide + H2O <=> 2-Maleylacetate (R06838, EC 3.1.1.45). Catalysed by carboxymethylenebutenolidase: HYN24_00910.
- 2,5-Dichloro-carboxymethylenebut-2-en-4-olide <=> 2,5-Dichloro-4-oxohex-2-enedioate. 2,5-Dichloro-carboxymethylenebut-2-en-4-olide + H2O <=> 2,5-Dichloro-4-oxohex-2-enedioate (R06835, EC 3.1.1.45). Catalysed by carboxymethylenebutenolidase: HYN24_00910.
- Trinitrotoluene <=> 4-Hydroxylamino-2,6-dinitrotoluene. Trinitrotoluene + 2 NADPH + 2 H+ <=> 4-Hydroxylamino-2,6-dinitrotoluene + 2 NADP+ + H2O (R08014, EC 1.-.-.-). Catalysed by N-ethylmaleimide reductase: HYN24_09345.
- Trinitrotoluene <=> 4-Hydroxylamino-2,6-dinitrotoluene. Trinitrotoluene + 2 NADH + 2 H+ <=> 4-Hydroxylamino-2,6-dinitrotoluene + 2 NAD+ + H2O (R08017, EC 1.-.-.-). Catalysed by N-ethylmaleimide reductase: HYN24_09345.
- Trinitrotoluene <=> 2-Hydroxylamino-4,6-dinitrotoluene. Trinitrotoluene + 2 NADH + 2 H+ <=> 2-Hydroxylamino-4,6-dinitrotoluene + 2 NAD+ + H2O (R08042, EC 1.-.-.-). Catalysed by N-ethylmaleimide reductase: HYN24_09345.
- 5-Fluoromuconolactone <=> 2-Maleylacetate. 5-Fluoromuconolactone + H2O <=> 2-Maleylacetate + Hydrofluoric acid (R08120, EC 3.1.1.45). Catalysed by carboxymethylenebutenolidase: HYN24_00910.
- 4-Fluoromuconolactone <=> 2-Maleylacetate. 4-Fluoromuconolactone + H2O <=> 2-Maleylacetate + Hydrofluoric acid (R08121, EC 3.1.1.45). Catalysed by carboxymethylenebutenolidase: HYN24_00910.
- 2,3,5-Trichlorodienelactone <=> 2,3,5-Trichloromaleylacetate. 2,3,5-Trichlorodienelactone + H2O <=> 2,3,5-Trichloromaleylacetate (R09136, EC 3.1.1.45). Catalysed by carboxymethylenebutenolidase: HYN24_00910.
- 3-Chloro-2-methyldienelactone <=> 3-Chloro-2-methylmaleylacetate. 3-Chloro-2-methyldienelactone + H2O <=> 3-Chloro-2-methylmaleylacetate (R09220, EC 3.1.1.45). Catalysed by carboxymethylenebutenolidase: HYN24_00910.
- 2-Chloro-5-methyl-cis-dienelactone <=> 2-Chloro-5-methylmaleylacetate. 2-Chloro-5-methyl-cis-dienelactone + H2O <=> 2-Chloro-5-methylmaleylacetate (R09222, EC 3.1.1.45). Catalysed by carboxymethylenebutenolidase: HYN24_00910.
- Methanesulfonic acid <=> Sulfite. Methanesulfonic acid + NADH + H+ + Oxygen <=> Formaldehyde + NAD+ + Sulfite + H2O (R09513, EC 1.14.13.111). Catalysed by toluene monooxygenase system ferredoxin subunit: HYN24_09690; toluene monooxygenase electron transfer component: HYN24_09705.
- 3,24-Dioxocholest-4-en-26-oyl-CoA <=> 3-Oxochol-4-en-24-oyl-CoA. 3,24-Dioxocholest-4-en-26-oyl-CoA + CoA <=> 3-Oxochol-4-en-24-oyl-CoA + Propanoyl-CoA (R13467, EC 2.3.1.16). Catalysed by acetyl-CoA acyltransferase: HYN24_05805.
- 3,22-Dioxochol-4-en-24-oyl-CoA <=> 3-Oxopregnene-20-carboxyl-CoA. 3,22-Dioxochol-4-en-24-oyl-CoA + CoA <=> 3-Oxopregnene-20-carboxyl-CoA + Acetyl-CoA (R13471, EC 2.3.1.16). Catalysed by acetyl-CoA acyltransferase: HYN24_05805.
- 3-[(3aS,4S,5R,7aS)-5-Hydroxy-7a-methyl-1-oxooctahydro-1H-inden-4-yl]-3-oxopropanoyl-CoA <=> (3aS,4S,5R,7aS)-5-Hydroxy-7a-methyl-1-oxooctahydro-1H-indene-4-carboxyl-CoA + Acetyl-CoA. 3-[(3aS,4S,5R,7aS)-5-Hydroxy-7a-methyl-1-oxooctahydro-1H-inden-4-yl]-3-oxopropanoyl-CoA + CoA <=> (3aS,4S,5R,7aS)-5-Hydroxy-7a-methyl-1-oxooctahydro-1H-indene-4-carboxyl-CoA + Acetyl-CoA (R13479, EC 2.3.1.16). Catalysed by acetyl-CoA acyltransferase: HYN24_05805.
- 9-Carboxy-6-methyl-3,7-dioxononanoyl-CoA <=> 7-Carboxy-4-methyl-5-oxoheptanoyl-CoA. 9-Carboxy-6-methyl-3,7-dioxononanoyl-CoA + CoA <=> 7-Carboxy-4-methyl-5-oxoheptanoyl-CoA + Acetyl-CoA (R13483, EC 2.3.1.16). Catalysed by acetyl-CoA acyltransferase: HYN24_05805.
- 4-Nitrobenzoate <=> 4-Hydroxylaminobenzoate. 4-Nitrobenzoate + 2 NADPH + 2 H+ <=> 4-Hydroxylaminobenzoate + 2 NADP+ + H2O (R13557, EC 1.7.1.-). Catalysed by 4-nitrobenzoate reductase: HYN24_02910.

## Other genes on the map
- HYN24_05685: CoA transferase [K01796; EC 5.1.99.4]
- fdx (HYN24_07635): ISC system 2Fe-2S type ferredoxin [K04755]

Name of this pathway: Microbial metabolism in diverse environments - Dechloromonas sp. HYN0024
KEGG pathway dey01120

## Modules complete in this genome
- Denitrification, nitrate => nitrogen (M00529)
- Benzene degradation, benzene => catechol (M00548)
- Assimilatory nitrate reduction, nitrate => ammonia (M00531)
- Sulfur oxidation, SOX system, thiosulfate => sulfate (M00595)
- Catechol meta-cleavage, catechol => acetyl-CoA / 4-methylcatechol => propanoyl-CoA (M00569)
- Phosphate acetyltransferase-acetate kinase pathway, acetyl-CoA => acetate (M00579)
- CAM (Crassulacean acid metabolism), dark (M00168)
- Nitrogen fixation, nitrogen => ammonia (M00175)
